Cell Envelope Biosynthesis in [Ruminococcus] lactaris ATCC 29176
Subsystem of Ruminococcus lactaris ATCC 29176 (cgj-tang/MAMBO_MCMC_run), a genome-scale metabolic model of [Ruminococcus] lactaris ATCC 29176. It holds 41 reactions and 29 genes.
The model file names no subsystems; reactions are grouped by the subsystem or pathway that their identifiers have in BiGG, VMH, KEGG or MetaCyc, so a group may be only a fragment of its pathway.

1. 3-oxoacyl-[acyl-carrier-protein] reductase (n-C4:0) (3OAR40), EC 1.1.1.100
   Acetoacetyl-ACP + H+ + NADPH <=> (3R)-3-Hydroxyacyl-[acyl-carrier protein] + NADP+  (cytosol)
   Genes: 0000000.0.peg.1311 or (0000000.0.peg.2017 and 0000000.0.peg.2426) or 0000000.0.peg.280 or 0000000.0.peg.286

2. 3-hydroxyacyl-[acyl-carrier-protein] dehydratase (n-C4:0) (3HAD40), EC 4.2.1.59
   (3R)-3-Hydroxyacyl-[acyl-carrier protein] => But-2-enoyl-[acyl-carrier protein] + H2O  (cytosol)
   Genes: 0000000.0.peg.2429

3. 3-oxoacyl-[acyl-carrier-protein] synthase (n-C10:0) (3OAS100), EC 2.3.1.41
   H+ + Malonyl-[acyl-carrier protein] + Octanoyl-ACP (n-C8:0ACP) => 3-Oxodecanoyl-[acyl-carrier protein] + acyl carrier protein + CO2  (cytosol)
   Genes: 0000000.0.peg.2422 and 0000000.0.peg.2427

4. 3-oxoacyl-[acyl-carrier-protein] reductase (n-C10:0) (3OAR100), EC 1.1.1.100
   3-Oxodecanoyl-[acyl-carrier protein] + H+ + NADPH <=> (R)-3-Hydroxydecanoyl-[acyl-carrier protein] + NADP+  (cytosol)
   Genes: 0000000.0.peg.1311 or (0000000.0.peg.2017 and 0000000.0.peg.2426) or 0000000.0.peg.280 or 0000000.0.peg.286

5. 3-hydroxyacyl-[acyl-carrier-protein] dehydratase (n-C10:0) (3HAD100), EC 4.2.1.59
   (R)-3-Hydroxydecanoyl-[acyl-carrier protein] => H2O + trans-Dec-2-enoyl-[acyl-carrier protein]  (cytosol)
   Genes: 0000000.0.peg.2429

6. acyl-[acyl-carrier-protein] synthetase  (n-C12:0) (AACPS7), EC 6.2.1.20
   acyl carrier protein + ATP + laurate => AMP + Dodecanoyl-ACP (n-C12:0ACP) + Diphosphate  (cytosol)

7. 3-oxoacyl-[acyl-carrier-protein] synthase (n-C14:0) (3OAS140), EC 2.3.1.41
   Dodecanoyl-ACP (n-C12:0ACP) + H+ + Malonyl-[acyl-carrier protein] => 3-Oxotetradecanoyl-[acyl-carrier protein] + acyl carrier protein + CO2  (cytosol)
   Genes: 0000000.0.peg.2422 and 0000000.0.peg.2427

8. 3-oxoacyl-[acyl-carrier-protein] reductase (n-C14:0) (3OAR140), EC 1.1.1.100
   3-Oxotetradecanoyl-[acyl-carrier protein] + H+ + NADPH <=> (R)-3-Hydroxytetradecanoyl-[acyl-carrier protein] + NADP+  (cytosol)
   Genes: 0000000.0.peg.1311 or (0000000.0.peg.2017 and 0000000.0.peg.2426) or 0000000.0.peg.280 or 0000000.0.peg.286

9. 3-hydroxyacyl-[acyl-carrier-protein] dehydratase (n-C14:0) (3HAD140), EC 4.2.1.59
   (R)-3-Hydroxytetradecanoyl-[acyl-carrier protein] => H2O + trans-Tetradec-2-enoyl-[acyl-carrier protein]  (cytosol)
   Genes: 0000000.0.peg.2429

10. 3-oxoacyl-[acyl-carrier-protein] synthase (n-C12:0) (3OAS120), EC 2.3.1.41
   Decanoyl-ACP (n-C10:0ACP) + H+ + Malonyl-[acyl-carrier protein] => 3-Oxododecanoyl-[acyl-carrier protein] + acyl carrier protein + CO2  (cytosol)
   Genes: 0000000.0.peg.2422 and 0000000.0.peg.2427

11. 3-oxoacyl-[acyl-carrier-protein] reductase (n-C12:0) (3OAR120), EC 1.1.1.100
   3-Oxododecanoyl-[acyl-carrier protein] + H+ + NADPH <=> (R)-3-Hydroxydodecanoyl-[acyl-carrier protein] + NADP+  (cytosol)
   Genes: 0000000.0.peg.1311 or (0000000.0.peg.2017 and 0000000.0.peg.2426) or 0000000.0.peg.280 or 0000000.0.peg.286

12. 3-hydroxyacyl-[acyl-carrier-protein] dehydratase (n-C12:0) (3HAD120), EC 4.2.1.59
   (R)-3-Hydroxydodecanoyl-[acyl-carrier protein] => H2O + trans-Dodec-2-enoyl-[acyl-carrier protein]  (cytosol)
   Genes: 0000000.0.peg.2429

13. 3-oxoacyl-[acyl-carrier-protein] synthase (n-C16:0) (3OAS160), EC 2.3.1.41
   H+ + Malonyl-[acyl-carrier protein] + Myristoyl-ACP (n-C14:0ACP) => 3-Oxohexadecanoyl-[acyl-carrier protein] + acyl carrier protein + CO2  (cytosol)
   Genes: 0000000.0.peg.2422 and 0000000.0.peg.2427

14. 3-oxoacyl-[acyl-carrier-protein] reductase (n-C16:0) (3OAR160), EC 1.1.1.100
   3-Oxohexadecanoyl-[acyl-carrier protein] + H+ + NADPH <=> R-3-hydroxypalmitoyl-[acyl-carrier protein] + NADP+  (cytosol)
   Genes: 0000000.0.peg.1311 or (0000000.0.peg.2017 and 0000000.0.peg.2426) or 0000000.0.peg.280 or 0000000.0.peg.286

15. 3-hydroxyacyl-[acyl-carrier-protein] dehydratase (n-C16:0) (3HAD160), EC 4.2.1.59
   R-3-hydroxypalmitoyl-[acyl-carrier protein] => H2O + trans-Hexadec-2-enoyl-[acyl-carrier protein]  (cytosol)
   Genes: 0000000.0.peg.2429

16. 3-oxoacyl-[acyl-carrier-protein] synthase (n-C18:0) (3OAS180), EC 2.3.1.41
   H+ + Malonyl-[acyl-carrier protein] + Palmitoyl-ACP (n-C16:0ACP) => 3-Oxooctadecanoyl-[acyl-carrier protein] + acyl carrier protein + CO2  (cytosol)
   Genes: 0000000.0.peg.2422 and 0000000.0.peg.2427

17. 3-oxoacyl-[acyl-carrier-protein] reductase (n-C18:0) (3OAR180), EC 1.1.1.100
   3-Oxooctadecanoyl-[acyl-carrier protein] + H+ + NADPH <=> (R)-3-Hydroxyoctadecanoyl-[acyl-carrier protein] + NADP+  (cytosol)
   Genes: 0000000.0.peg.1311 or (0000000.0.peg.2017 and 0000000.0.peg.2426) or 0000000.0.peg.280 or 0000000.0.peg.286

18. 3-hydroxyacyl-[acyl-carrier-protein] dehydratase (n-C18:0) (3HAD180), EC 4.2.1.59
   (R)-3-Hydroxyoctadecanoyl-[acyl-carrier protein] => H2O + trans-octadec-2-enoyl-[acyl-carrier protein]  (cytosol)
   Genes: 0000000.0.peg.2429

19. 3-oxoacyl-[acyl-carrier-protein] synthase (n-C6:0) (3OAS60), EC 2.3.1.41
   Butyryl-ACP (n-C4:0ACP) + H+ + Malonyl-[acyl-carrier protein] => 3-Oxohexanoyl-[acyl-carrier protein] + acyl carrier protein + CO2  (cytosol)
   Genes: 0000000.0.peg.2422 and 0000000.0.peg.2427

20. 3-oxoacyl-[acyl-carrier-protein] reductase (n-C6:0) (3OAR60), EC 1.1.1.100
   3-Oxohexanoyl-[acyl-carrier protein] + H+ + NADPH <=> (R)-3-Hydroxyhexanoyl-[acyl-carrier protein] + NADP+  (cytosol)
   Genes: 0000000.0.peg.1311 or (0000000.0.peg.2017 and 0000000.0.peg.2426) or 0000000.0.peg.280 or 0000000.0.peg.286

21. 3-hydroxyacyl-[acyl-carrier-protein] dehydratase (n-C6:0) (3HAD60), EC 4.2.1.59
   (R)-3-Hydroxyhexanoyl-[acyl-carrier protein] => H2O + trans-Hex-2-enoyl-[acyl-carrier protein]  (cytosol)
   Genes: 0000000.0.peg.2429

22. 3-oxoacyl-[acyl-carrier-protein] synthase (n-C8:0) (3OAS80), EC 2.3.1.41
   H+ + Hexanoyl-ACP (n-C6:0ACP) + Malonyl-[acyl-carrier protein] => 3-Oxooctanoyl-[acyl-carrier protein] + acyl carrier protein + CO2  (cytosol)
   Genes: 0000000.0.peg.2422 and 0000000.0.peg.2427

23. 3-oxoacyl-[acyl-carrier-protein] reductase (n-C8:0) (3OAR80), EC 1.1.1.100
   3-Oxooctanoyl-[acyl-carrier protein] + H+ + NADPH <=> (R)-3-Hydroxyoctanoyl-[acyl-carrier protein] + NADP+  (cytosol)
   Genes: 0000000.0.peg.1311 or (0000000.0.peg.2017 and 0000000.0.peg.2426) or 0000000.0.peg.280 or 0000000.0.peg.286

24. 3-hydroxyacyl-[acyl-carrier-protein] dehydratase (n-C8:0) (3HAD80), EC 4.2.1.59
   (R)-3-Hydroxyoctanoyl-[acyl-carrier protein] => H2O + trans-Oct-2-enoyl-[acyl-carrier protein]  (cytosol)
   Genes: 0000000.0.peg.2429

25. glucosamine-1-phosphate N-acetyltransferase (G1PACT), EC 2.3.1.157
   Acetyl-CoA + D-Glucosamine 1-phosphate => N-Acetyl-D-glucosamine 1-phosphate + CoA + H+  (cytosol)
   Genes: 471875.6.peg.801 or 471875.6.peg.802

26. UDP-N-acetylglucosamine diphosphorylase (UAGDP), EC 2.7.7.23
   N-Acetyl-D-glucosamine 1-phosphate + H+ + UTP => Diphosphate + UDP-N-acetyl-alpha-D-glucosamine(2-)  (cytosol)
   Genes: 471875.6.peg.801 or 471875.6.peg.802

27. UDP-N-acetylglucosamine 2-epimerase (UAG2E), EC 5.1.3.14
   UDP-N-acetyl-alpha-D-glucosamine(2-) <=> UDP-N-acetyl-D-mannosamine  (cytosol)
   Genes: 0000000.0.peg.1465 or 0000000.0.peg.302

28. UDP-N-acetylglucosamine-N-acetylmuramyl-(pentapeptide)pyrophosphoryl-undecaprenol N-acetylglucosamine transferase (UAGPT3), EC 2.4.1.227
   UDP-N-acetyl-alpha-D-glucosamine(2-) + Undecaprenyl-diphospho-N-acetylmuramoyl-L-alanyl-D-glutamyl-meso-2,6-diaminopimeloyl-D-alanyl-D-alanine => H+ + Undecaprenyl-diphospho-N-acetylmuramoyl-(N-acetylglucosamine)-L-ala-D-glu-meso-2,6-diaminopimeloyl-D-ala-D-ala + UDP  (cytosol)
   Genes: 0000000.0.peg.127

29. glucose-1-phosphate thymidylyltransferase (G1PTT), EC 2.7.7.24
   dTTP + D-Glucose 1-phosphate + H+ => dTDP-glucose(2-) + Diphosphate  (cytosol)
   Genes: 0000000.0.peg.279 or 0000000.0.peg.285

30. dTDPglucose 4,6-dehydratase (TDPGDH), EC 4.2.1.46
   dTDP-glucose(2-) => dTDP-4-dehydro-6-deoxy-alpha-D-glucose(2-) + H2O  (cytosol)
   Genes: 0000000.0.peg.278

31. glutamine-fructose-6-phosphate transaminase (GF6PTA), EC 2.6.1.16
   D-Fructose 6-phosphate + L-glutamine => D-Glucosamine 6-phosphate + L-glutamate(1-)  (cytosol)
   Genes: 471875.6.peg.196 or 471875.6.peg.199 or 471875.6.peg.266

32. phosphoglucosamine mutase (PGAMT), EC 5.4.2.10
   D-Glucosamine 1-phosphate <=> D-Glucosamine 6-phosphate  (cytosol)
   Genes: 471875.6.peg.1556

33. glutamate racemase (GLUR), EC 5.1.1.3
   D-Glutamate <=> L-glutamate(1-)  (cytosol)
   Genes: 471875.6.peg.389

34. UDP-N-acetylenolpyruvoylglucosamine reductase (UAPGR), EC 1.1.1.158
   H+ + NADPH + UDP-N-acetyl-3-O-(1-carboxyvinyl)-D-glucosamine => NADP+ + UDP-N-acetylmuramate  (cytosol)
   Genes: 0000000.0.peg.1549

35. UDP-N-acetylmuramoyl-L-alanine synthetase (UAMAS), EC 6.3.2.8
   L-alanine + ATP + UDP-N-acetylmuramate => ADP + H+ + phosphate + UDP-N-acetylmuramoyl-L-alanine  (cytosol)
   Genes: 0000000.0.peg.345

36. UDP-N-acetylmuramoyl-L-alanyl-D-glutamate synthetase (UAMAGS), EC 6.3.2.9
   ATP + D-Glutamate + UDP-N-acetylmuramoyl-L-alanine => ADP + H+ + phosphate + UDP-N-acetylmuramoyl-L-alanyl-D-glutamate  (cytosol)
   Genes: 0000000.0.peg.1493

37. UDP-N-acetylmuramoyl-L-alanyl-D-glutamyl-meso-2,6-diaminopimelate synthetase (UAAGDS), EC 6.3.2.13
   meso-2,6-Diaminoheptanedioate + ATP + UDP-N-acetylmuramoyl-L-alanyl-D-glutamate => ADP + H+ + phosphate + UDP-N-acetylmuramoyl-L-alanyl-D-gamma-glutamyl-meso-2,6-diaminopimelate  (cytosol)
   Genes: 0000000.0.peg.1329

38. UDP-N-acetylmuramoyl-L-alanyl-D-glutamyl-meso-2,6-diaminopimeloyl-D-alanyl-D-alanine synthetase (UGMDDS), EC 6.3.2.15
   D-Alanyl-D-alanine + ATP + UDP-N-acetylmuramoyl-L-alanyl-D-gamma-glutamyl-meso-2,6-diaminopimelate => ADP + H+ + phosphate + UDP-N-acetylmuramoyl-L-alanyl-D-glutamyl-meso-2,6-diaminopimeloyl-D-alanyl-D-alanine  (cytosol)
   Genes: 0000000.0.peg.171

39. phospho-N-acetylmuramoyl-pentapeptide-transferase (meso-2,6-diaminopimelate) (PAPPT3), EC 2.7.8.13
   Undecaprenyl phosphate + UDP-N-acetylmuramoyl-L-alanyl-D-glutamyl-meso-2,6-diaminopimeloyl-D-alanyl-D-alanine => Undecaprenyl-diphospho-N-acetylmuramoyl-L-alanyl-D-glutamyl-meso-2,6-diaminopimeloyl-D-alanyl-D-alanine + UMP  (cytosol)
   Genes: 0000000.0.peg.1492

40. undecaprenyl-diphosphatase (UDCPDP), EC 3.6.1.27
   H2O + Undecaprenyl diphosphate => H+ + phosphate + Undecaprenyl phosphate  (cytosol)
   Genes: 0000000.0.peg.2477

41. UDPgalactopyranose mutase (UDPGALM), EC 5.4.99.9
   UDP-D-galactose(2-) => UDP-D-galacto-1,4-furanose  (cytosol)
   Genes: 0000000.0.peg.1678

Genes: 0000000.0.peg.2429, 0000000.0.peg.1311, 0000000.0.peg.2017, 0000000.0.peg.2426, 0000000.0.peg.280, 0000000.0.peg.286, 0000000.0.peg.2422, 0000000.0.peg.2427, 471875.6.peg.801, 471875.6.peg.802, 0000000.0.peg.279, 0000000.0.peg.285, 471875.6.peg.196, 471875.6.peg.199, 471875.6.peg.266, 471875.6.peg.389, 0000000.0.peg.1492, 471875.6.peg.1556, 0000000.0.peg.278, 0000000.0.peg.1329, 0000000.0.peg.1465, 0000000.0.peg.302, 0000000.0.peg.127, 0000000.0.peg.1493, 0000000.0.peg.345, 0000000.0.peg.1549, 0000000.0.peg.2477, 0000000.0.peg.1678, 0000000.0.peg.171